Estrogen metabolism in Homo sapiens
Subsystem of blankName (saracardoso/Metabolic_Models), a genome-scale metabolic model of Homo sapiens. It holds 62 reactions and 71 genes.

1. MAR02029, EC 1.14.14.1
   2 H+ + O2 + testosterone => 19-hydroxytestosterone + H2O  (cytosol)
   Genes: CYP3A43 or CYP2D6 or CYP3A5 or CYP2C18 or CYP2E1 or CYP2J2 or CYP19A1 or CYP1B1 or CYP2C9 or CYP2C8 or CYP1A1 or CYP1A2 or CYP4B1 or CYP2U1 or CYP3A4 or CYP3A7 or CYP2C19 or CYP2S1 or CYP4F11 or CYP4Z1 or CYP4F12 or CYP4X1 or CYP4F8 or CYP2B6 or CYP2F1 or CYP2A13 or CYP2A7 or CYP2A6 or CYP3A7-CYP3A51P Closed in the default model.

2. MAR02030, EC 1.14.14.1
   19-hydroxytestosterone + 2 H+ + O2 => 19-oxo-testosterone + 2 H2O  (cytosol)
   Genes: CYP3A43 or CYP2D6 or CYP3A5 or CYP2C18 or CYP2E1 or CYP2J2 or CYP19A1 or CYP1B1 or CYP2C9 or CYP2C8 or CYP1A1 or CYP1A2 or CYP4B1 or CYP2U1 or CYP3A4 or CYP3A7 or CYP2C19 or CYP2S1 or CYP4F11 or CYP4Z1 or CYP4F12 or CYP4X1 or CYP4F8 or CYP2B6 or CYP2F1 or CYP2A13 or CYP2A7 or CYP2A6 or CYP3A7-CYP3A51P Closed in the default model.

3. MAR02031, EC 1.14.14.1
   19-oxo-testosterone + NADPH + O2 => estradiol-17beta + formate + H2O + NADP+  (cytosol)
   Genes: CYP3A43 or CYP2D6 or CYP3A5 or CYP2C18 or CYP2E1 or CYP2J2 or CYP19A1 or CYP1B1 or CYP2C9 or CYP2C8 or CYP1A1 or CYP1A2 or CYP4B1 or CYP2U1 or CYP3A4 or CYP3A7 or CYP2C19 or CYP2S1 or CYP4F11 or CYP4Z1 or CYP4F12 or CYP4X1 or CYP4F8 or CYP2B6 or CYP2F1 or CYP2A13 or CYP2A7 or CYP2A6 or CYP3A7-CYP3A51P
   MetaNetX MNXR135211 Closed in the default model.

4. MAR02042, EC 1.14.14.1
   estradiol-17beta + H+ + NADPH + O2 => 2-hydroxyestradiol-17beta + H2O + NADP+  (cytosol)
   Genes: CYP3A43 or CYP2D6 or CYP3A5 or CYP2C18 or CYP2E1 or CYP2J2 or CYP19A1 or CYP1B1 or CYP2C9 or CYP2C8 or CYP1A1 or CYP1A2 or CYP4B1 or CYP2U1 or CYP3A4 or CYP3A7 or CYP2C19 or CYP2S1 or CYP4F11 or CYP4Z1 or CYP4F12 or CYP4X1 or CYP4F8 or CYP2B6 or CYP2F1 or CYP2A13 or CYP2A7 or CYP2A6
   Evidence: PMID 9380738
   KEGG R03090; MetaNetX MNXR103767

5. MAR02044, EC 2.1.1.6
   2-hydroxy-3-methoxy-17beta-estradiol + H+ + SAH <=> 2-hydroxyestradiol-17beta + SAM  (cytosol)
   Genes: COMT or LRRC51 or TOMT
   Evidence: PMID 9380738, 11559542, 9380738, 11559542, 11559542, 9380738, 9380738, 11559542
   KEGG R04764; MetaNetX MNXR103524

6. MAR02045, EC 2.1.1.6
   2-hydroxyestradiol-17beta + SAM <=> 2-methoxyestradiol-17beta + H+ + SAH  (cytosol)
   Genes: COMT or LRRC51 or TOMT
   Evidence: PMID 11559542
   KEGG R04764; MetaNetX MNXR103664

7. MAR02099, EC 1.11.1.7, 1.11.1.8, 1.11.2.2
   17beta-estradiol-2,3-semiquinone + 2 H2O <=> 2-hydroxyestradiol-17beta + H+ + H2O2  (cytosol)
   Genes: MPO or TPO or PRDX6 or EPX or LPO

8. MAR02046, EC 1.14.13.67
   estradiol-17beta + H+ + NADPH + O2 => 4-hydroxy-17beta-estradiol + H2O + NADP+  (cytosol)
   Genes: CYP3A4
   Evidence: PMID 1449532, 9380738, 9380738, 1449532, 1449532, 9380738, 9380738, 1449532
   MetaNetX MNXR102261 Closed in the default model.

9. MAR02048, EC 2.1.1.6
   4-hydroxy-17beta-estradiol + SAM <=> 4-methoxy-17beta-estradiol + H+ + SAH  (cytosol)
   Genes: COMT or LRRC51 or TOMT
   Evidence: PMID 9380738, 11559542, 11559542, 11559542, 11559542, 9380738, 9380738, 9380738
   MetaNetX MNXR103525

10. MAR02088, EC 1.11.1.7, 1.11.1.8, 1.11.2.2
   17beta-estradiol-3,4-semiquinone + 2 H2O <=> 4-hydroxy-17beta-estradiol + H2O2  (cytosol)
   Genes: MPO or TPO or PRDX6 or EPX or LPO

11. MAR02032, EC 1.14.14.1
   4-androstene-3,17-dione + 2 H+ + O2 => 19-hydroxyandrostenedione + H2O  (cytosol)
   Genes: CYP3A43 or CYP2D6 or CYP3A5 or CYP2C18 or CYP2E1 or CYP2J2 or CYP19A1 or CYP1B1 or CYP2C9 or CYP2C8 or CYP1A1 or CYP1A2 or CYP4B1 or CYP2U1 or CYP3A4 or CYP3A7 or CYP2C19 or CYP2S1 or CYP4F11 or CYP4Z1 or CYP4F12 or CYP4X1 or CYP4F8 or CYP2B6 or CYP2F1 or CYP2A13 or CYP2A7 or CYP2A6 or CYP3A7-CYP3A51P
   KEGG R04759 Closed in the default model.

12. MAR02033, EC 1.14.14.1
   19-hydroxyandrostenedione + 2 H+ + O2 => 19-oxoandrostenedione + 2 H2O  (cytosol)
   Genes: CYP3A43 or CYP2D6 or CYP3A5 or CYP2C18 or CYP2E1 or CYP2J2 or CYP19A1 or CYP1B1 or CYP2C9 or CYP2C8 or CYP1A1 or CYP1A2 or CYP4B1 or CYP2U1 or CYP3A4 or CYP3A7 or CYP2C19 or CYP2S1 or CYP4F11 or CYP4Z1 or CYP4F12 or CYP4X1 or CYP4F8 or CYP2B6 or CYP2F1 or CYP2A13 or CYP2A7 or CYP2A6 or CYP3A7-CYP3A51P Closed in the default model.

13. MAR02034, EC 1.14.14.1
   19-oxoandrostenedione + NADPH + O2 => estrone + formate + H2O + NADP+  (cytosol)
   Genes: CYP3A43 or CYP2D6 or CYP3A5 or CYP2C18 or CYP2E1 or CYP2J2 or CYP19A1 or CYP1B1 or CYP2C9 or CYP2C8 or CYP1A1 or CYP1A2 or CYP4B1 or CYP2U1 or CYP3A4 or CYP3A7 or CYP2C19 or CYP2S1 or CYP4F11 or CYP4Z1 or CYP4F12 or CYP4X1 or CYP4F8 or CYP2B6 or CYP2F1 or CYP2A13 or CYP2A7 or CYP2A6 or CYP3A7-CYP3A51P
   KEGG R02351; MetaNetX MNXR134312 Closed in the default model.

14. MAR02036, EC 1.1.1.62
   estrone + H+ + NADPH => estradiol-17beta + NADP+  (cytosol)
   Genes: HSD17B6 or HSD17B2 or HSD17B1 or HSD17B7 or HSD17B12 or HSD17B11 or HSD17B8
   Evidence: PMID 19027824
   KEGG R02353; MetaNetX MNXR100715 Closed in the default model.

15. MAR02037, EC 2.8.2.4
   estrone + PAPS => estrone 3-sulfate + H+ + PAP  (cytosol)
   Genes: SULT1E1 or SULT1A1 or SULT1A3
   KEGG R02350; MetaNetX MNXR107457

16. MAR02038, EC 3.1.6.1, 3.1.6.2
   estrone 3-sulfate + H2O => estrone + H+ + sulfate  (cytosol)
   Genes: ARSD or STS or ARSL
   Rhea 31056, 31055; KEGG R03980; MetaNetX MNXR108566

17. MAR02049, EC 1.14.13.67
   estrone + H+ + NADPH + O2 => 4-hydroxyestrone + H2O + NADP+  (cytosol)
   Genes: CYP3A4
   Evidence: PMID 9380738, 1449532, 9380738, 9380738, 9380738, 1449532, 1449532, 1449532
   MetaNetX MNXR103522

18. MAR02052, EC 2.1.1.6
   4-hydroxyestrone + SAM <=> 4-methoxyestrone + H+ + SAH  (cytosol)
   Genes: COMT or LRRC51 or TOMT
   Evidence: PMID 9380738, 11559542, 11559542, 11559542, 9380738, 11559542, 9380738, 9380738
   MetaNetX MNXR103526

19. MAR02076, EC 1.11.1.7, 1.11.1.8, 1.11.2.2
   4-hydroxyestrone + H+ + H2O2 <=> estrone-3,4-semiquinone + 2 H2O  (cytosol)
   Genes: MPO or TPO or PRDX6 or EPX or LPO

20. MAR02079
   estrone-3,4-semiquinone + O2 => estrone-3,4-quinone + H+ + O2-  (cytosol)
   Evidence: PMID 9380738, 9380738, 9380738
   MetaNetX MNXR103533

21. MAR02083, EC 2.5.1.18
   4-hydroxyestrone-2-S-glutathione <=> estrone-3,4-quinone + GSH  (cytosol)
   Genes: MGST1 or GSTO2 or GSTP1 or MGST2 or GSTT2 or GSTZ1 or GSTT2B or GSTM1 or GSTM5 or GSTM3 or MGST3 or GSTO1 or HPGDS or GSTM4 or GSTA4 or GSTA3 or GSTA5 or GSTK1 or GSTM2 or GSTA1 or GSTA2
   Evidence: PMID 9380738, 12119004, 12119004, 12119004, 9380738, 12119004, 9380738, 9380738
   MetaNetX MNXR103550

22. MAR02068, EC 2.5.1.18
   2-hydroxyestrone-1-S-glutathione <=> estrone-2,3-quinone + GSH  (cytosol)
   Genes: MGST1 or GSTO2 or GSTP1 or MGST2 or GSTT2 or GSTZ1 or GSTT2B or GSTM1 or GSTM5 or GSTM3 or MGST3 or GSTO1 or HPGDS or GSTM4 or GSTA4 or GSTA3 or GSTA5 or GSTK1 or GSTM2 or GSTA1 or GSTA2
   Evidence: PMID 9380738, 12119004, 12119004, 12119004, 12119004, 9380738, 9380738, 9380738
   MetaNetX MNXR103548

23. MAR02072, EC 2.5.1.18
   2-hydroxyestrone-4-S-glutathione <=> estrone-2,3-quinone + GSH  (cytosol)
   Genes: MGST1 or GSTO2 or GSTP1 or MGST2 or GSTT2 or GSTZ1 or GSTT2B or GSTM1 or GSTM5 or GSTM3 or MGST3 or GSTO1 or HPGDS or GSTM4 or GSTA4 or GSTA3 or GSTA5 or GSTK1 or GSTM2 or GSTA1 or GSTA2
   Evidence: PMID 9380738
   MetaNetX MNXR103651

24. MAR02095, EC 2.5.1.18
   17beta-estradiol-3,4-quinone + GSH <=> 4-hydroxy-17beta-estradiol-2-S-glutathione  (cytosol)
   Genes: MGST1 or GSTO2 or GSTP1 or MGST2 or GSTT2 or GSTZ1 or GSTT2B or GSTM1 or GSTM5 or GSTM3 or MGST3 or GSTO1 or HPGDS or GSTM4 or GSTA4 or GSTA3 or GSTA5 or GSTK1 or GSTM2 or GSTA1 or GSTA2
   Evidence: PMID 12119004, 9380738, 9380738, 12119004, 9380738, 12119004, 9380738, 12119004
   MetaNetX MNXR103549

25. MAR02106, EC 2.5.1.18
   17beta-estradiol-2,3-quinone + GSH <=> 2-hydroxy-17beta-estradiol-4-S-glutathione  (cytosol)
   Genes: MGST1 or GSTO2 or GSTP1 or MGST2 or GSTT2 or GSTZ1 or GSTT2B or GSTM1 or GSTM5 or GSTM3 or MGST3 or GSTO1 or HPGDS or GSTM4 or GSTA4 or GSTA3 or GSTA5 or GSTK1 or GSTM2 or GSTA1 or GSTA2
   Evidence: PMID 9705753
   MetaNetX MNXR103529

26. MAR02110, EC 2.5.1.18
   17beta-estradiol-2,3-quinone + GSH <=> 2-hydroxy-17beta-estradiol-1-S-glutathione  (cytosol)
   Genes: MGST1 or GSTO2 or GSTP1 or MGST2 or GSTT2 or GSTZ1 or GSTT2B or GSTM1 or GSTM5 or GSTM3 or MGST3 or GSTO1 or HPGDS or GSTM4 or GSTA4 or GSTA3 or GSTA5 or GSTK1 or GSTM2 or GSTA1 or GSTA2
   Evidence: PMID 9380738
   MetaNetX MNXR103650

27. MAR02053, EC 1.14.14.1
   estrone + H+ + NADPH + O2 => 16alpha-hydroxyestrone + H2O + NADP+  (cytosol)
   Genes: CYP3A43 or CYP2D6 or CYP3A5 or CYP2C18 or CYP2E1 or CYP2J2 or CYP19A1 or CYP1B1 or CYP2C9 or CYP2C8 or CYP1A1 or CYP1A2 or CYP4B1 or CYP2U1 or CYP3A4 or CYP3A7 or CYP2C19 or CYP2S1 or CYP4F11 or CYP4Z1 or CYP4F12 or CYP4X1 or CYP4F8 or CYP2B6 or CYP2F1 or CYP2A13 or CYP2A7 or CYP2A6
   Evidence: PMID 12038704, 10337002
   KEGG R02356; MetaNetX MNXR103638 Closed in the default model.

28. MAR02055, EC 1.14.13.67
   estrone + H+ + NADPH + O2 => 2-hydroxyestrone + H2O + NADP+  (cytosol)
   Genes: CYP3A4
   Evidence: PMID 9380738, 1449532, 9380738, 1449532, 9380738, 1449532, 9380738, 1449532
   KEGG R02355; MetaNetX MNXR103523

29. MAR02058, EC 2.1.1.6
   2-hydroxyestrone + SAM <=> 2-methoxyestrone + H+ + SAH  (cytosol)
   Genes: COMT or LRRC51 or TOMT
   Evidence: PMID 11559542, 9380738, 11559542, 9380738, 9380738, 11559542, 11559542, 9380738
   KEGG R04762; MetaNetX MNXR103527

30. MAR02060, EC 2.1.1.6
   2-hydroxy-3-methoxyestrone + H+ + SAH <=> 2-hydroxyestrone + SAM  (cytosol)
   Genes: COMT or LRRC51 or TOMT
   Evidence: PMID 9380738, 9380738, 11559542, 11559542, 9380738, 9380738, 11559542, 11559542
   MetaNetX MNXR103528

31. MAR02061, EC 1.11.1.7, 1.11.1.8, 1.11.2.2
   2-hydroxyestrone + H+ + H2O2 <=> estrone-2,3-semiquinone + 2 H2O  (cytosol)
   Genes: MPO or TPO or PRDX6 or EPX or LPO

32. MAR02064
   estrone-2,3-semiquinone + O2 => estrone-2,3-quinone + H+ + O2-  (cytosol)
   Evidence: PMID 9380738, 9380738, 9380738
   MetaNetX MNXR103532

33. MAR02043, EC 1.14.14.1
   estradiol-17beta + H+ + NADPH + O2 => 2-hydroxyestradiol-17beta + H2O + NADP+  (endoplasmic reticulum)
   Genes: CYP3A43 or CYP2D6 or CYP3A5 or CYP2C18 or CYP2E1 or CYP2J2 or CYP19A1 or CYP1B1 or CYP2C9 or CYP2C8 or CYP1A1 or CYP1A2 or CYP4B1 or CYP2U1 or CYP3A4 or CYP3A7 or CYP2C19 or CYP2S1 or CYP4F11 or CYP4Z1 or CYP4F12 or CYP4X1 or CYP4F8 or CYP2B6 or CYP2F1 or CYP2A13 or CYP2A7 or CYP2A6
   Evidence: PMID 9380738
   KEGG R03090; MetaNetX MNXR103767

34. MAR02047, EC 1.14.13.67
   estradiol-17beta + H+ + NADPH + O2 => 4-hydroxy-17beta-estradiol + H2O + NADP+  (endoplasmic reticulum)
   Genes: CYP3A4
   Evidence: PMID 1449532, 9380738, 9380738, 1449532, 1449532, 9380738, 9380738, 1449532 Closed in the default model.

35. MAR02051, EC 1.14.13.67
   estrone + H+ + NADPH + O2 => 4-hydroxyestrone + H2O + NADP+  (endoplasmic reticulum)
   Genes: CYP3A4
   Evidence: PMID 9380738, 1449532, 9380738, 9380738, 9380738, 1449532, 1449532, 1449532
   MetaNetX MNXR103522

36. MAR02078, EC 1.11.1.7, 1.11.1.8, 1.11.2.2
   4-hydroxyestrone + H+ + H2O2 <=> estrone-3,4-semiquinone + 2 H2O  (endoplasmic reticulum)
   Genes: MPO or TPO or PRDX6 or EPX or LPO

37. MAR02054, EC 1.14.14.1
   estrone + H+ + NADPH + O2 => 16alpha-hydroxyestrone + H2O + NADP+  (endoplasmic reticulum)
   Genes: CYP3A43 or CYP2D6 or CYP3A5 or CYP2C18 or CYP2E1 or CYP2J2 or CYP19A1 or CYP1B1 or CYP2C9 or CYP2C8 or CYP1A1 or CYP1A2 or CYP4B1 or CYP2U1 or CYP3A4 or CYP3A7 or CYP2C19 or CYP2S1 or CYP4F11 or CYP4Z1 or CYP4F12 or CYP4X1 or CYP4F8 or CYP2B6 or CYP2F1 or CYP2A13 or CYP2A7 or CYP2A6
   Evidence: PMID 12038704, 10337002
   KEGG R02356; MetaNetX MNXR103638

38. MAR02057, EC 1.14.13.67
   estrone + H+ + NADPH + O2 => 2-hydroxyestrone + H2O + NADP+  (endoplasmic reticulum)
   Genes: CYP3A4
   Evidence: PMID 9380738, 1449532, 9380738, 1449532, 9380738, 1449532, 9380738, 1449532
   KEGG R02355; MetaNetX MNXR103523

39. MAR02059, EC 2.1.1.6
   2-hydroxyestrone + SAM <=> 2-methoxyestrone + H+ + SAH  (endoplasmic reticulum)
   Genes: COMT or LRRC51 or TOMT
   Evidence: PMID 11559542, 9380738, 11559542, 9380738, 9380738, 11559542, 11559542, 9380738
   KEGG R04762; MetaNetX MNXR103527

40. MAR02063, EC 1.11.1.7, 1.11.1.8, 1.11.2.2
   2-hydroxyestrone + H+ + H2O2 <=> estrone-2,3-semiquinone + 2 H2O  (endoplasmic reticulum)
   Genes: MPO or TPO or PRDX6 or EPX or LPO

41. MAR02069, EC 2.5.1.18
   2-hydroxyestrone-1-S-glutathione <=> estrone-2,3-quinone + GSH  (mitochondria)
   Genes: MGST1 or GSTO2 or GSTP1 or MGST2 or GSTT2 or GSTZ1 or GSTT2B or GSTM1 or GSTM5 or GSTM3 or MGST3 or GSTO1 or HPGDS or GSTM4 or GSTA4 or GSTA3 or GSTA5 or GSTK1 or GSTM2 or GSTA1 or GSTA2
   Evidence: PMID 9380738, 12119004, 12119004, 12119004, 12119004, 9380738, 9380738, 9380738
   MetaNetX MNXR103548

42. MAR02073, EC 2.5.1.18
   2-hydroxyestrone-4-S-glutathione <=> estrone-2,3-quinone + GSH  (mitochondria)
   Genes: MGST1 or GSTO2 or GSTP1 or MGST2 or GSTT2 or GSTZ1 or GSTT2B or GSTM1 or GSTM5 or GSTM3 or MGST3 or GSTO1 or HPGDS or GSTM4 or GSTA4 or GSTA3 or GSTA5 or GSTK1 or GSTM2 or GSTA1 or GSTA2
   Evidence: PMID 9380738
   MetaNetX MNXR103651

43. MAR02084, EC 2.5.1.18
   4-hydroxyestrone-2-S-glutathione <=> estrone-3,4-quinone + GSH  (mitochondria)
   Genes: MGST1 or GSTO2 or GSTP1 or MGST2 or GSTT2 or GSTZ1 or GSTT2B or GSTM1 or GSTM5 or GSTM3 or MGST3 or GSTO1 or HPGDS or GSTM4 or GSTA4 or GSTA3 or GSTA5 or GSTK1 or GSTM2 or GSTA1 or GSTA2
   Evidence: PMID 9380738, 12119004, 12119004, 12119004, 9380738, 12119004, 9380738, 9380738
   MetaNetX MNXR103550

44. MAR02096, EC 2.5.1.18
   17beta-estradiol-3,4-quinone + GSH <=> 4-hydroxy-17beta-estradiol-2-S-glutathione  (mitochondria)
   Genes: MGST1 or GSTO2 or GSTP1 or MGST2 or GSTT2 or GSTZ1 or GSTT2B or GSTM1 or GSTM5 or GSTM3 or MGST3 or GSTO1 or HPGDS or GSTM4 or GSTA4 or GSTA3 or GSTA5 or GSTK1 or GSTM2 or GSTA1 or GSTA2
   Evidence: PMID 12119004, 9380738, 9380738, 12119004, 9380738, 12119004, 9380738, 12119004
   MetaNetX MNXR103549

45. MAR02107, EC 2.5.1.18
   17beta-estradiol-2,3-quinone + GSH <=> 2-hydroxy-17beta-estradiol-4-S-glutathione  (mitochondria)
   Genes: MGST1 or GSTO2 or GSTP1 or MGST2 or GSTT2 or GSTZ1 or GSTT2B or GSTM1 or GSTM5 or GSTM3 or MGST3 or GSTO1 or HPGDS or GSTM4 or GSTA4 or GSTA3 or GSTA5 or GSTK1 or GSTM2 or GSTA1 or GSTA2
   Evidence: PMID 9705753
   MetaNetX MNXR103529

46. MAR02111, EC 2.5.1.18
   17beta-estradiol-2,3-quinone + GSH <=> 2-hydroxy-17beta-estradiol-1-S-glutathione  (mitochondria)
   Genes: MGST1 or GSTO2 or GSTP1 or MGST2 or GSTT2 or GSTZ1 or GSTT2B or GSTM1 or GSTM5 or GSTM3 or MGST3 or GSTO1 or HPGDS or GSTM4 or GSTA4 or GSTA3 or GSTA5 or GSTK1 or GSTM2 or GSTA1 or GSTA2
   Evidence: PMID 9380738
   MetaNetX MNXR103650

47. MAR02070, EC 2.5.1.18
   2-hydroxyestrone-1-S-glutathione <=> estrone-2,3-quinone + GSH  (endoplasmic reticulum)
   Genes: MGST1 or GSTO2 or GSTP1 or MGST2 or GSTT2 or GSTZ1 or GSTT2B or GSTM1 or GSTM5 or GSTM3 or MGST3 or GSTO1 or HPGDS or GSTM4 or GSTA4 or GSTA3 or GSTA5 or GSTK1 or GSTM2 or GSTA1 or GSTA2
   Evidence: PMID 9380738, 12119004, 12119004, 12119004, 12119004, 9380738, 9380738, 9380738
   MetaNetX MNXR103548

48. MAR02074, EC 2.5.1.18
   2-hydroxyestrone-4-S-glutathione <=> estrone-2,3-quinone + GSH  (endoplasmic reticulum)
   Genes: MGST1 or GSTO2 or GSTP1 or MGST2 or GSTT2 or GSTZ1 or GSTT2B or GSTM1 or GSTM5 or GSTM3 or MGST3 or GSTO1 or HPGDS or GSTM4 or GSTA4 or GSTA3 or GSTA5 or GSTK1 or GSTM2 or GSTA1 or GSTA2
   Evidence: PMID 9380738
   MetaNetX MNXR103651

49. MAR02085, EC 2.5.1.18
   4-hydroxyestrone-2-S-glutathione <=> estrone-3,4-quinone + GSH  (endoplasmic reticulum)
   Genes: MGST1 or GSTO2 or GSTP1 or MGST2 or GSTT2 or GSTZ1 or GSTT2B or GSTM1 or GSTM5 or GSTM3 or MGST3 or GSTO1 or HPGDS or GSTM4 or GSTA4 or GSTA3 or GSTA5 or GSTK1 or GSTM2 or GSTA1 or GSTA2
   Evidence: PMID 9380738, 12119004, 12119004, 12119004, 9380738, 12119004, 9380738, 9380738
   MetaNetX MNXR103550

50. MAR02097, EC 2.5.1.18
   17beta-estradiol-3,4-quinone + GSH <=> 4-hydroxy-17beta-estradiol-2-S-glutathione  (endoplasmic reticulum)
   Genes: MGST1 or GSTO2 or GSTP1 or MGST2 or GSTT2 or GSTZ1 or GSTT2B or GSTM1 or GSTM5 or GSTM3 or MGST3 or GSTO1 or HPGDS or GSTM4 or GSTA4 or GSTA3 or GSTA5 or GSTK1 or GSTM2 or GSTA1 or GSTA2
   Evidence: PMID 12119004, 9380738, 9380738, 12119004, 9380738, 12119004, 9380738, 12119004
   MetaNetX MNXR103549

51. MAR02108, EC 2.5.1.18
   17beta-estradiol-2,3-quinone + GSH <=> 2-hydroxy-17beta-estradiol-4-S-glutathione  (endoplasmic reticulum)
   Genes: MGST1 or GSTO2 or GSTP1 or MGST2 or GSTT2 or GSTZ1 or GSTT2B or GSTM1 or GSTM5 or GSTM3 or MGST3 or GSTO1 or HPGDS or GSTM4 or GSTA4 or GSTA3 or GSTA5 or GSTK1 or GSTM2 or GSTA1 or GSTA2
   Evidence: PMID 9705753
   MetaNetX MNXR103529

52. MAR02112, EC 2.5.1.18
   17beta-estradiol-2,3-quinone + GSH <=> 2-hydroxy-17beta-estradiol-1-S-glutathione  (endoplasmic reticulum)
   Genes: MGST1 or GSTO2 or GSTP1 or MGST2 or GSTT2 or GSTZ1 or GSTT2B or GSTM1 or GSTM5 or GSTM3 or MGST3 or GSTO1 or HPGDS or GSTM4 or GSTA4 or GSTA3 or GSTA5 or GSTK1 or GSTM2 or GSTA1 or GSTA2
   Evidence: PMID 9380738
   MetaNetX MNXR103650

53. MAR02071, EC 2.5.1.18
   2-hydroxyestrone-1-S-glutathione <=> estrone-2,3-quinone + GSH  (peroxisome)
   Genes: MGST1 or GSTO2 or GSTP1 or MGST2 or GSTT2 or GSTZ1 or GSTT2B or GSTM1 or GSTM5 or GSTM3 or MGST3 or GSTO1 or HPGDS or GSTM4 or GSTA4 or GSTA3 or GSTA5 or GSTK1 or GSTM2 or GSTA1 or GSTA2
   Evidence: PMID 9380738, 12119004, 12119004, 12119004, 12119004, 9380738, 9380738, 9380738
   MetaNetX MNXR103548

54. MAR02075, EC 2.5.1.18
   2-hydroxyestrone-4-S-glutathione <=> estrone-2,3-quinone + GSH  (peroxisome)
   Genes: MGST1 or GSTO2 or GSTP1 or MGST2 or GSTT2 or GSTZ1 or GSTT2B or GSTM1 or GSTM5 or GSTM3 or MGST3 or GSTO1 or HPGDS or GSTM4 or GSTA4 or GSTA3 or GSTA5 or GSTK1 or GSTM2 or GSTA1 or GSTA2
   Evidence: PMID 9380738
   MetaNetX MNXR103651

55. MAR02086, EC 2.5.1.18
   4-hydroxyestrone-2-S-glutathione <=> estrone-3,4-quinone + GSH  (peroxisome)
   Genes: MGST1 or GSTO2 or GSTP1 or MGST2 or GSTT2 or GSTZ1 or GSTT2B or GSTM1 or GSTM5 or GSTM3 or MGST3 or GSTO1 or HPGDS or GSTM4 or GSTA4 or GSTA3 or GSTA5 or GSTK1 or GSTM2 or GSTA1 or GSTA2
   Evidence: PMID 9380738, 12119004, 12119004, 12119004, 9380738, 12119004, 9380738, 9380738
   MetaNetX MNXR103550

56. MAR02098, EC 2.5.1.18
   17beta-estradiol-3,4-quinone + GSH <=> 4-hydroxy-17beta-estradiol-2-S-glutathione  (peroxisome)
   Genes: MGST1 or GSTO2 or GSTP1 or MGST2 or GSTT2 or GSTZ1 or GSTT2B or GSTM1 or GSTM5 or GSTM3 or MGST3 or GSTO1 or HPGDS or GSTM4 or GSTA4 or GSTA3 or GSTA5 or GSTK1 or GSTM2 or GSTA1 or GSTA2
   Evidence: PMID 12119004, 9380738, 9380738, 12119004, 9380738, 12119004, 9380738, 12119004
   MetaNetX MNXR103549

57. MAR02109, EC 2.5.1.18
   17beta-estradiol-2,3-quinone + GSH <=> 2-hydroxy-17beta-estradiol-4-S-glutathione  (peroxisome)
   Genes: MGST1 or GSTO2 or GSTP1 or MGST2 or GSTT2 or GSTZ1 or GSTT2B or GSTM1 or GSTM5 or GSTM3 or MGST3 or GSTO1 or HPGDS or GSTM4 or GSTA4 or GSTA3 or GSTA5 or GSTK1 or GSTM2 or GSTA1 or GSTA2
   Evidence: PMID 9705753
   MetaNetX MNXR103529

58. MAR02113, EC 2.5.1.18
   17beta-estradiol-2,3-quinone + GSH <=> 2-hydroxy-17beta-estradiol-1-S-glutathione  (peroxisome)
   Genes: MGST1 or GSTO2 or GSTP1 or MGST2 or GSTT2 or GSTZ1 or GSTT2B or GSTM1 or GSTM5 or GSTM3 or MGST3 or GSTO1 or HPGDS or GSTM4 or GSTA4 or GSTA3 or GSTA5 or GSTK1 or GSTM2 or GSTA1 or GSTA2
   Evidence: PMID 9380738
   MetaNetX MNXR103650

59. MAR02089, EC 1.11.1.7, 1.11.1.8, 1.11.2.2
   17beta-estradiol-3,4-semiquinone + 2 H2O <=> 4-hydroxy-17beta-estradiol + H2O2  (lysosome)
   Genes: MPO or TPO or PRDX6 or EPX or LPO

60. MAR02091
   17beta-estradiol-3,4-semiquinone + O2 => 17beta-estradiol-3,4-quinone + O2-  (cytosol)
   Evidence: PMID 9380738, 9380738, 9380738
   MetaNetX MNXR103535

61. MAR02100, EC 1.11.1.7, 1.11.1.8, 1.11.2.2
   17beta-estradiol-2,3-semiquinone + 2 H2O <=> 2-hydroxyestradiol-17beta + H+ + H2O2  (lysosome)
   Genes: MPO or TPO or PRDX6 or EPX or LPO

62. MAR02102
   17beta-estradiol-2,3-semiquinone + O2 => 17beta-estradiol-2,3-quinone + H+ + O2-  (cytosol)
   Evidence: PMID 9380738, 9380738, 9380738
   MetaNetX MNXR103534